Fructose and mannose metabolism in Bifidobacterium longum longum BBMN68
Subsystem of AGORA2 Bifidobacterium longum longum BBMN68, a genome-scale metabolic model of Bifidobacterium longum longum BBMN68, version 2.01. It holds 7 reactions and 4 genes.

1. D-Fructose 1-Phosphate D-Glyceraldehyde-3-Phosphate-Lyase, EC 4.1.2.13
   D-Fructose 1-phosphate <-> Dihydroxyacetone phosphate + D-Glyceraldehyde  (cytosol)
   Genes: 890402.8.peg.1319
   Rhea 30854; KEGG R02568; MetaNetX MNXR99460

2. Alpha-galactosidase (EC 3.2.1.22)
   H2O + mannotriose (beta-1,4) <-> D-Galactose + Melibiose  (cytosol)
   Genes: 890402.8.peg.1464
   MetaNetX MNXR79744

3. D-Turanose transport via ABC system
   ATP [cytosol] + H2O [cytosol] + D-Turanose [extracellular space] -> ADP [cytosol] + H+ [cytosol] + phosphate [cytosol] + D-Turanose [cytosol]

4. D-Turanose degradation
   H2O + D-Turanose -> D-Fructose + D-glucose  (cytosol)

5. Hexokinase (D-Fructose:ATP), EC 2.7.1.1, 2.7.1.4
   ATP + D-Fructose -> ADP + D-Fructose 6-phosphate + H+  (cytosol)
   KEGG R00867; MetaNetX MNXR100614

6. D-Fructose-6-phosphate D-erythrose-4-phosphate-lyase, EC 4.1.2.22
   D-Fructose 6-phosphate + phosphate -> Acetyl phosphate + D-Erythrose 4-phosphate + H2O  (cytosol)
   Genes: 890402.8.peg.730
   MetaNetX MNXR84793

7. xylose isomerase, EC 5.3.1.5
   D-glucose <-> D-Fructose  (cytosol)
   Genes: 890402.8.peg.1792
   MetaNetX MNXR93649

Genes: 890402.8.peg.730, 890402.8.peg.1319, 890402.8.peg.1464, 890402.8.peg.1792